Transport, Outer Membrane in Caecibacter massiliensis Marseille P2974
Subsystem of EMBL GEMs Caecibacter massiliensis Marseille P2974, a genome-scale metabolic model of Caecibacter massiliensis Marseille P2974. It holds 7 reactions.
The model file names no subsystems; reactions are grouped by the subsystem or pathway that their identifiers have in BiGG, VMH, KEGG or MetaCyc, so a group may be only a fragment of its pathway.

reaction | equation | compartment | EC | gene rule | PMID
3OXOADPt_ex: 3OXOADPt LPAREN ex RPAREN | 3-Oxoadipate [extracellular space] ⇌ 3-Oxoadipate [periplasm] | several | - | - | -
FEENTERtonex: Fe-enterobactin transport via ton system (extracellular) | Fe-enterobactin [extracellular space] + H+ [periplasm] → H+ [cytosol] + Fe-enterobactin [periplasm] | several | - | - | -
GUAtex: Guanine transport via diffusion (extracellular to periplasm) | Guanine [extracellular space] ⇌ Guanine [periplasm] | several | - | - | -
HPAtex: 4-hydroxyphenylacetate transport via diffusion (extracellular to periplasm) | 4-Hydroxyphenylacetate [extracellular space] ⇌ 4-Hydroxyphenylacetate [periplasm] | several | - | - | -
K2L4Atex: KDO(2)-lipid IV A transport via vector (periplasm to extracellular) | KDO(2)-lipid IV(A) [periplasm] → KDO(2)-lipid IV(A) [extracellular space] | several | - | - | -
PHEMEtiex: Protoheme transport irreversible out via diffusion (periplasm to extracellular) | Protoheme [periplasm] → Protoheme [extracellular space] | several | - | - | -
SALCHS4FEtonex: Salmochelin S4 Fe III transport via ton system extracellular | H+ [periplasm] + Salmochelin-S4-Fe-III [extracellular space] → H+ [cytosol] + Salmochelin-S4-Fe-III [periplasm] | several | - | - | -